Ubiquinone and other terpenoid-quinone biosynthesis in Streptococcus oralis SK610
Subsystem of AGORA2 Streptococcus oralis SK610, a genome-scale metabolic model of Streptococcus oralis SK610, version 2.01. It holds 6 reactions and 1 gene.

reaction | equation | compartment | EC | gene rule | PMID
S-adenosylmethione:2-demthylmenaquinone methyltransferase (menaquinone 8) | 2-Demethylmenaquinone 8 + S-Adenosyl-L-methionine ⇌ S-Adenosyl-L-homocysteine + H+ + Menaquinone 8 | cytosol | - | 1095741.3.1304.peg | -
2-octaprenyl-6-methoxyphenol hydroxylase (anaerobic) | 2-Octaprenyl-6-methoxyphenol + 2 ATP + 3 H2O + NAD+ → 2-Octaprenyl-6-methoxy-1,4-benzoquinol + 2 ADP + 3 H+ + NADH + 2 phosphate | cytosol | 1.14.13.- | - | -
2-Octaprenyl-6-methoxy-benzoquinol methylase | 2-Octaprenyl-6-methoxy-1,4-benzoquinol + S-Adenosyl-L-methionine → 2-Octaprenyl-3-methyl-6-methoxy- 1,4-benzoquinol + S-Adenosyl-L-homocysteine + H+ | cytosol | 2.1.1.201 | - | -
2-Octaprenyl-3-methyl-6-methoxy-1,4-benzoquinol hydroxylase (anaerobic) | 2-Octaprenyl-3-methyl-6-methoxy- 1,4-benzoquinol + 2 ATP + 3 H2O + NAD+ → 2-Octaprenyl-3-methyl-5-hydroxy-6-methoxy-1,4-benzoquinol + 2 ADP + 3 H+ + NADH + 2 phosphate | cytosol | 1.14.13.- | - | -
3-Dimethylubiquinonol 3-methyltransferase | 2-Octaprenyl-3-methyl-5-hydroxy-6-methoxy-1,4-benzoquinol + S-Adenosyl-L-methionine → S-Adenosyl-L-homocysteine + H+ + Ubiquinol-8 | cytosol | 2.1.1.64 | - | -
2-Octaprenylphenol hydroxylase (anaerobic) | 2-Octaprenylphenol + 2 ATP + 3 H2O + NAD+ → 2-Octaprenyl-6-hydroxyphenol + 2 ADP + 3 H+ + NADH + 2 phosphate | cytosol | - | - | -